Riboflavin metabolism - Delftia sp. HK171
KEGG pathway dhk00740
Organism: Delftia sp. HK171 (Prokaryotes > Bacteria > Betaproteobacteria > Delftia)
Genes are placed on KEGG's reference pathway by orthology. The organism may not use every step.
Class: Metabolism > Metabolism of cofactors and vitamins

Riboflavin biosynthesis, plants and bacteria, GTP => riboflavin/FMN/FAD (module M00125, complete in this genome)
1) GTP => 2,5-Diamino-6-(5-phospho-D-ribosylamino)pyrimidin-4(3H)-one. GTP + 4 H2O <=> Formate + 2,5-Diamino-6-(5-phospho-D-ribosylamino)pyrimidin-4(3H)-one + 2 Orthophosphate (R00425, EC 3.5.4.25). Catalysed by 3,4-dihydroxy 2-butanone 4-phosphate synthase / GTP cyclohydrolase II: BO996_11530.
2) 2,5-Diamino-6-(5-phospho-D-ribosylamino)pyrimidin-4(3H)-one => 5-Amino-6-(5'-phosphoribosylamino)uracil. 2,5-Diamino-6-(5-phospho-D-ribosylamino)pyrimidin-4(3H)-one + H2O <=> 5-Amino-6-(5'-phosphoribosylamino)uracil + Ammonia (R03459, EC 3.5.4.26). Catalysed by diaminohydroxyphosphoribosylaminopyrimidine deaminase / 5-amino-6-(5-phosphoribosylamino)uracil reductase: BO996_23990.
3) 5-Amino-6-(5'-phosphoribosylamino)uracil => 5-Amino-6-(5'-phospho-D-ribitylamino)uracil. 5-Amino-6-(5'-phospho-D-ribitylamino)uracil + NADP+ <=> 5-Amino-6-(5'-phosphoribosylamino)uracil + NADPH + H+ (R03458, EC 1.1.1.193). Catalysed by diaminohydroxyphosphoribosylaminopyrimidine deaminase / 5-amino-6-(5-phosphoribosylamino)uracil reductase: BO996_23990.
4) 5-Amino-6-(5'-phospho-D-ribitylamino)uracil => 5-Amino-6-(1-D-ribitylamino)uracil. 5-Amino-6-(5'-phospho-D-ribitylamino)uracil + H2O <=> 5-Amino-6-(1-D-ribitylamino)uracil + Orthophosphate (R07280, EC 3.1.3.104). Catalysed by FMN hydrolase / 5-amino-6-(5-phospho-D-ribitylamino)uracil phosphatase: BO996_12075.
5) New starting compound: D-Ribulose 5-phosphate => L-3,4-Dihydroxybutan-2-one 4-phosphate. D-Ribulose 5-phosphate <=> L-3,4-Dihydroxybutan-2-one 4-phosphate + Formate (R07281, EC 4.1.99.12). Catalysed by 3,4-dihydroxy 2-butanone 4-phosphate synthase / GTP cyclohydrolase II: BO996_11530.
6) 5-Amino-6-(1-D-ribitylamino)uracil + L-3,4-Dihydroxybutan-2-one 4-phosphate => 6,7-Dimethyl-8-(D-ribityl)lumazine. 5-Amino-6-(1-D-ribitylamino)uracil + L-3,4-Dihydroxybutan-2-one 4-phosphate <=> 6,7-Dimethyl-8-(D-ribityl)lumazine + 2 H2O + Orthophosphate (R04457, EC 2.5.1.78). Catalysed by 6,7-dimethyl-8-ribityllumazine synthase: BO996_10225, BO996_11525.
7) 6,7-Dimethyl-8-(D-ribityl)lumazine => Riboflavin. 2 6,7-Dimethyl-8-(D-ribityl)lumazine <=> Riboflavin + 5-Amino-6-(1-D-ribitylamino)uracil (R00066, EC 2.5.1.9). Catalysed by riboflavin synthase: BO996_26775.
8) Riboflavin => FMN. ATP + Riboflavin <=> ADP + FMN (R00549, EC 2.7.1.26). Catalysed by riboflavin kinase / FMN adenylyltransferase: BO996_25020.
9) FMN => FAD. ATP + FMN <=> Diphosphate + FAD (R00161, EC 2.7.7.2). Catalysed by riboflavin kinase / FMN adenylyltransferase: BO996_25020.

Further reactions
* FMN => Riboflavin. FMN + H2O <=> Riboflavin + Orthophosphate (R00548, EC 3.1.3.102). Catalysed by FMN hydrolase / 5-amino-6-(5-phospho-D-ribitylamino)uracil phosphatase: BO996_12075.
* Reduced FMN => Dimethylbenzimidazole. Reduced FMN + Oxygen <=> Dimethylbenzimidazole + D-Erythrose 4-phosphate + H2O (R09083, EC 1.13.11.79). Catalysed by 5,6-dimethylbenzimidazole synthase: BO996_12930.
* FMN => Reduced FMN. Reduced FMN + NADP+ <=> FMN + NADPH + H+ (R05706, EC 1.5.1.38). Catalysed by FMN reductase: BO996_08375, BO996_12005.

Compounds on the reference map, across all species
FAD; GTP; FMN; D-Ribulose 5-phosphate; Dimethylallyl diphosphate; Riboflavin; Ribitol; Reduced riboflavin; 5-Amino-6-(5'-phosphoribosylamino)uracil; 2,5-Diamino-6-(5-phospho-D-ribosylamino)pyrimidin-4(3H)-one; FADH2; Prenol; Lumichrome; Reduced FMN; Dimethylbenzimidazole; 6,7-Dimethyl-8-(D-ribityl)lumazine; 5-Amino-6-(5'-phospho-D-ribitylamino)uracil; 5-Amino-6-(1-D-ribitylamino)uracil; 7-Hydroxy-6-methyl-8-ribityllumazine; L-3,4-Dihydroxybutan-2-one 4-phosphate; 2-Amino-5-formylamino-6-(5-phospho-D-ribosylamino)pyrimidin-4(3H)-one; 2,5-Diamino-6-(5-phospho-D-ribitylamino)pyrimidin-4(3H)-one; Dimethylallyl phosphate; Prenylated FMNH2

Modules complete in this genome
* Riboflavin biosynthesis, plants and bacteria, GTP => riboflavin/FMN/FAD (M00125)

Related pathways
* Pentose phosphate pathway; Pentose and glucuronate interconversions; Purine metabolism; Porphyrin metabolism; Terpenoid backbone biosynthesis
